One subsystem of FNEF8-bin_6_1_model_KBase_model (celawson87/reverseEcology), a genome-scale metabolic model of an organism or community that the file does not name: 3 reactions and 5 genes.
The model file names no subsystems; reactions are grouped by the subsystem or pathway that their identifiers have in BiGG, VMH, KEGG or MetaCyc, so a group may be only a fragment of its pathway.

1. trans-3-Chloro-2-propene-1-ol:NAD+ oxidoreductase, EC 1.1.1.1
   NAD + trans-3-Chloro-2-propene-1-ol <-> NADH + H+ + 3-Chloroallyl aldehyde  (cytosol_0)
   Genes: FNEF8-bin_6.genome.CDS.3268 or FNEF8-bin_6.genome.CDS.3814 or FNEF8-bin_6.genome.CDS.3273

2. cis-3-Chloro-2-propene-1-ol:NAD+ oxidoreductase, EC 1.1.1.1
   NAD + cis-3-Chloro-2-propene-1-ol <-> NADH + H+ + cis-3-Chloroallyl aldehyde  (cytosol_0)
   Genes: FNEF8-bin_6.genome.CDS.3273 or FNEF8-bin_6.genome.CDS.3814 or FNEF8-bin_6.genome.CDS.3268

3. dichloromethane chloride lyase adding H2O chloride hydrolysing formaldehyde forming, EC 4.5.1.3
   H2O + Dichloromethane <-> Formaldehyde + 2 H+ + 2 Cl-  (cytosol_0)
   Genes: FNEF8-bin_6.genome.CDS.4058 or FNEF8-bin_6.genome.CDS.3269

Subsystem: Chloroalkane and chloroalkene degradation